Hyphomicrobium-nitrativorans (paromita98/RECONSTRUCTION-OF-GENOME-SCALE-METABOLIC-MODEL): L-serine biosynthesis II
Organism: Hyphomicrobium nitrativorans
4 reactions and 2 genes.

1. L-Serine:pyruvate aminotransferase, EC 2.6.1.51
   Pyruvate + L-Serine ⇌ L-Alanine + Hydroxypyruvate  (cytosol)
   Genes: NC_022997_1_3286014_3287189 or NC_022997_1_683362_682187

2. L-Serine:glyoxylate aminotransferase, EC 2.6.1.45
   Glyoxalate + L-Serine ⇌ Glycine + Hydroxypyruvate  (cytosol)
   Genes: NC_022997_1_3286014_3287189 or NC_022997_1_683362_682187

3. D-Glycerate:NAD+ 2-oxidoreductase, EC 1.1.1.81
   NAD + Glycerate ⇌ H+ + NADH + Hydroxypyruvate  (cytosol)

4. D-Glycerate:NADP+ 2-oxidoreductase, EC 1.1.1.81
   NADP + Glycerate ⇌ H+ + NADPH + Hydroxypyruvate  (cytosol)

Genes: NC_022997_1_3286014_3287189, NC_022997_1_683362_682187